One subsystem of B. Blattela germanica iCG238 (Fxe/biomodels), a genome-scale metabolic model of an organism or community that the file does not name: 16 reactions and 15 genes.

- Acetyl-CoA_C23H34N7O17P3S + ATP_C10H12N5O13P3 + Bicarbonate_CHO3 => ADP_C10H12N5O10P2 + H+_H + Malonyl-CoA_C24H33N7O19P3S + Phosphate_HO4P in the cytosol. acetyl-CoA carboxylase, reversible reaction (EC 6.4.1.2), encoded by BLBBGE_154 and BLBBGE_516 and BLBBGE_517 and BLBBGE_477.
- Acetoacetyl-ACP_C15H25N2O9PRS + 14 H+_H + 4 Malonyl-[acyl-carrier protein]_C14H22N2O10PRS + 10 Nicotinamide adenine dinucleotide phosphate - reduced_C21H26N7O17P3 => 4 acyl carrier protein_C11H21N2O7PRS + 4 CO2_CO2 + Dodecanoyl-ACP (n-C12:0ACP)_C23H43N2O8PRS + 5 H2O_H2O + 10 Nicotinamide adenine dinucleotide phosphate_C21H25N7O17P3 in the cytosol. Fatty acid biosynthesis (n-C12:0), encoded by (BLBBGE_037) and (BLBBGE_079) and (BLBBGE_346) and (BLBBGE_057).
- acyl carrier protein_C11H21N2O7PRS + Acetyl-CoA_C23H34N7O17P3S => Acetyl-ACP_C13H23N2O8PRS + Coenzyme A_C21H32N7O16P3S in the cytosol. Acetyl-CoA ACP transacylase (EC 2.3.1.38), encoded by BLBBGE_111.
- Acetyl-ACP_C13H23N2O8PRS + H+_H + Malonyl-[acyl-carrier protein]_C14H22N2O10PRS => acyl carrier protein_C11H21N2O7PRS + Acetoacetyl-ACP_C15H25N2O9PRS + CO2_CO2 in the cytosol. beta-ketoacyl-ACP synthase (EC 2.3.1.41), encoded by BLBBGE_079.
- acyl carrier protein_C11H21N2O7PRS + Malonyl-CoA_C24H33N7O19P3S => Coenzyme A_C21H32N7O16P3S + Malonyl-[acyl-carrier protein]_C14H22N2O10PRS in the cytosol. Malonyl-CoA-ACP transacylase (EC 2.3.1.39), encoded by BLBBGE_538.
- Acetoacetyl-ACP_C15H25N2O9PRS + 17 H+_H + 5 Malonyl-[acyl-carrier protein]_C14H22N2O10PRS + 12 Nicotinamide adenine dinucleotide phosphate - reduced_C21H26N7O17P3 => 5 acyl carrier protein_C11H21N2O7PRS + 5 CO2_CO2 + 6 H2O_H2O + Myristoyl-ACP (n-C14:0ACP)_C25H47N2O8PRS + 12 Nicotinamide adenine dinucleotide phosphate_C21H25N7O17P3 in the cytosol. Fatty acid biosynthesis (n-C14:0), encoded by (BLBBGE_037) and (BLBBGE_079) and (BLBBGE_346) and (BLBBGE_057).
- Glycerol 3-phosphate_C3H7O6P + 0.14 cis-hexadec-9-enoyl-[acyl-carrier protein] (n-C16:1)_C27H49N2O8PRS + 0.04 Myristoyl-ACP (n-C14:0ACP)_C25H47N2O8PRS + cis-octadec-11-enoyl-[acyl-carrier protein] (n-C18:1)_C29H53N2O8PRS + 0.72 Palmitoyl-ACP (n-C16:0ACP)_C27H51N2O8PRS + 0.1 cis-tetradec-7-enoyl-[acyl-carrier protein] (n-C14:1)_C25H45N2O8PRS => 2 acyl carrier protein_C11H21N2O7PRS + 0.02 phosphatidate (Blattabacterium Blattella germanica)_C1836H3398O400P50 in the cytosol. Phosphatidic acid synthase, encoded by (BLBBGE_508) and (BLBBGE_599).
- CTP_C9H12N3O14P3 + H+_H + 0.02 phosphatidate (Blattabacterium Blattella germanica)_C1836H3398O400P50 => 0.02 CDPdiacylglycerol (Blattabacterium Blattella germanica)_C2286H3998N150O750P100 + Diphosphate_HO7P2 in the cytosol. CDP-Diacylglycerol synthetase (EC 2.7.7.41), encoded by BLBBGE_224.
- 0.02 CDPdiacylglycerol (Blattabacterium Blattella germanica)_C2286H3998N150O750P100 + L-Serine_C3H7NO3 => CMP_C9H12N3O8P + H+_H + 0.02 phosphatidylserine (Blattabacterium Blattella germanica)_C1986H3698N50O500P50 in the cytosol. Phosphatidylserine syntase (EC 2.7.8.8), encoded by BLBBGE_532.
- Acetoacetyl-ACP_C15H25N2O9PRS + 16 H+_H + 5 Malonyl-[acyl-carrier protein]_C14H22N2O10PRS + 11 Nicotinamide adenine dinucleotide phosphate - reduced_C21H26N7O17P3 => 5 acyl carrier protein_C11H21N2O7PRS + 5 CO2_CO2 + 6 H2O_H2O + 11 Nicotinamide adenine dinucleotide phosphate_C21H25N7O17P3 + cis-tetradec-7-enoyl-[acyl-carrier protein] (n-C14:1)_C25H45N2O8PRS in the cytosol. Fatty acid biosynthesis (n-C14:1), encoded by (BLBBGE_037) and (BLBBGE_346) and (BLBBGE_057) and (BLBBGE_079) or (BLBBGE_111).
- Acetoacetyl-ACP_C15H25N2O9PRS + 20 H+_H + 6 Malonyl-[acyl-carrier protein]_C14H22N2O10PRS + 14 Nicotinamide adenine dinucleotide phosphate - reduced_C21H26N7O17P3 => 6 acyl carrier protein_C11H21N2O7PRS + 6 CO2_CO2 + 7 H2O_H2O + 14 Nicotinamide adenine dinucleotide phosphate_C21H25N7O17P3 + Palmitoyl-ACP (n-C16:0ACP)_C27H51N2O8PRS in the cytosol. Fatty acid biosynthesis (n-C16:0), encoded by (BLBBGE_037) and (BLBBGE_079) and (BLBBGE_346) and (BLBBGE_057).
- Acetoacetyl-ACP_C15H25N2O9PRS + 19 H+_H + 6 Malonyl-[acyl-carrier protein]_C14H22N2O10PRS + 13 Nicotinamide adenine dinucleotide phosphate - reduced_C21H26N7O17P3 => 6 acyl carrier protein_C11H21N2O7PRS + 6 CO2_CO2 + 7 H2O_H2O + cis-hexadec-9-enoyl-[acyl-carrier protein] (n-C16:1)_C27H49N2O8PRS + 13 Nicotinamide adenine dinucleotide phosphate_C21H25N7O17P3 in the cytosol. Fatty acid biosynthesis (n-C16:1), encoded by (BLBBGE_037) and (BLBBGE_079) or (BLBBGE_111) and (BLBBGE_057) and (BLBBGE_346).
- Acetoacetyl-ACP_C15H25N2O9PRS + 22 H+_H + 7 Malonyl-[acyl-carrier protein]_C14H22N2O10PRS + 15 Nicotinamide adenine dinucleotide phosphate - reduced_C21H26N7O17P3 => 7 acyl carrier protein_C11H21N2O7PRS + 7 CO2_CO2 + 8 H2O_H2O + 15 Nicotinamide adenine dinucleotide phosphate_C21H25N7O17P3 + cis-octadec-11-enoyl-[acyl-carrier protein] (n-C18:1)_C29H53N2O8PRS in the cytosol. Fatty acid biosynthesis (n-C18:1), encoded by (BLBBGE_037) and (BLBBGE_079) or (BLBBGE_111) and (BLBBGE_057) and (BLBBGE_346).
- Acetyl-CoA_C23H34N7O17P3S + H+_H + Malonyl-[acyl-carrier protein]_C14H22N2O10PRS => Acetoacetyl-ACP_C15H25N2O9PRS + CO2_CO2 + Coenzyme A_C21H32N7O16P3S in the cytosol. beta-ketoacyl-ACP synthase (2) (EC 2.3.1.180), encoded by BLBBGE_111.
- Dodecanoyl-ACP (n-C12:0ACP)_C23H43N2O8PRS + 2 H+_H + Malonyl-[acyl-carrier protein]_C14H22N2O10PRS + Nicotinamide adenine dinucleotide phosphate - reduced_C21H26N7O17P3 => (R)-3-Hydroxytetradecanoyl-[acyl-carrier protein]_C25H47N2O9PRS + acyl carrier protein_C11H21N2O7PRS + CO2_CO2 + Nicotinamide adenine dinucleotide phosphate_C21H25N7O17P3 in the cytosol. _3-hydroxy-myristoyl-ACP synthesis, encoded by (BLBBGE_079) and (BLBBGE_057).
- H+_H + 0.02 phosphatidylserine (Blattabacterium Blattella germanica)_C1986H3698N50O500P50 => CO2_CO2 + 0.02 Phosphatidylethanolamine (Blattabacterium Blattella germanica)_C1936H3748N50O400P50 in the cytosol. Phosphatidylserine decarboxylase (EC 4.1.1.65), encoded by BLBBGE_225.

Genes: BLBBGE_154, BLBBGE_516, BLBBGE_517, BLBBGE_477, BLBBGE_111, BLBBGE_037, BLBBGE_079, BLBBGE_346, BLBBGE_057, BLBBGE_224, BLBBGE_538, BLBBGE_508, BLBBGE_599, BLBBGE_225, BLBBGE_532

Subsystem: Membrane Lipid Metabolism